Glutathione metabolism in Streptococcus pneumoniae 357
Subsystem of AGORA2 Streptococcus pneumoniae 357, a genome-scale metabolic model of Streptococcus pneumoniae 357, version 2.01. It holds 4 reactions and 1 gene.

1. Alanyl Aminopeptidase (Cys-Gly) (AMPTASECG), EC 3.4.11.1, 3.4.11.2, 3.4.11.23, 3.4.13.-, 3.4.13.18
   L-cysteinylglycine + H2O -> L-cysteine + Glycine  (cytosol)
   Genes: C944_RS13790

2. Gamma-Glutamylcysteine Synthetase (GLUCYS), EC 6.3.2.2
   ATP + L-cysteine + L-glutamate -> ADP + gamma-L-Glutamyl-L-cysteine + H+ + phosphate  (cytosol)

3. Glutathione Synthetase (GTHS), EC 6.3.2.3
   ATP + gamma-L-Glutamyl-L-cysteine + Glycine -> ADP + Reduced glutathione + H+ + phosphate  (cytosol)

4. Gamma-glutamyltransferase (GGTA), EC 2.3.2.2
   L-cysteinylglycine + L-glutamate -> Reduced glutathione + H2O  (cytosol)